Pathway: Metabolic pathways - Python bivittatus (Burmese python) (part 13 of 14)
KEGG pathway pbi01100
Organism: Python bivittatus (Burmese python) (Eukaryotes > Animals > Reptiles > Squamata)
Derived from the reference map by orthology, which does not show that the pathway is active here.

[Further reactions]
- 4-Trimethylammoniobutanal <=> 4-Trimethylammoniobutanoate. 4-Trimethylammoniobutanal + NAD+ + H2O <=> 4-Trimethylammoniobutanoate + NADH + H+ (R03283, EC 1.2.1.3, 1.2.1.47). Catalysed by aldehyde dehydrogenase (NAD+): ALDH2, ALDH16A1, ALDH3A2; aldehyde dehydrogenase family 9 member A1: ALDH9A1; aldehyde dehydrogenase family 7 member A1: ALDH7A1.
- 4-Trimethylammoniobutanoate <=> Carnitine. 4-Trimethylammoniobutanoate + 2-Oxoglutarate + Oxygen <=> Carnitine + Succinate + CO2 (R02397, EC 1.14.11.1). Catalysed by gamma-butyrobetaine dioxygenase: BBOX1 (103066330).
- Pseudouridine <=> Pseudouridine 5'-phosphate. ATP + Pseudouridine <=> ADP + Pseudouridine 5'-phosphate (R03315, EC 2.7.1.83). Catalysed by pseudouridylate synthase / pseudouridine kinase: 112540522.
- D-myo-Inositol 1,3-bisphosphate <=> Inositol 1-phosphate. D-myo-Inositol 1,3-bisphosphate + H2O <=> Inositol 1-phosphate + Orthophosphate (R03330, EC 3.1.3.64). Catalysed by myotubularin: MTM1.
- Protein lysine <=> Procollagen 5-hydroxy-L-lysine. Protein lysine + 2-Oxoglutarate + Oxygen <=> Procollagen 5-hydroxy-L-lysine + Succinate + CO2 (R03376, EC 1.14.11.4). Catalysed by procollagen-lysine,2-oxoglutarate 5-dioxygenase 1: PLOD1 (103065765); procollagen-lysine,2-oxoglutarate 5-dioxygenase 2: PLOD2 (103054432); lysyl hydroxylase/galactosyltransferase/glucosyltransferase: PLOD3 (103051832).
- Procollagen 5-hydroxy-L-lysine <=> 5-(D-Galactosyloxy)-L-lysine-procollagen. UDP-alpha-D-galactose + Procollagen 5-hydroxy-L-lysine <=> UDP + 5-(D-Galactosyloxy)-L-lysine-procollagen (R03380, EC 2.4.1.50). Catalysed by collagen beta-1,O-galactosyltransferase: COLGALT1 (103058805), COLGALT2 (103059171); lysyl hydroxylase/galactosyltransferase/glucosyltransferase: PLOD3.
- L-Hydroxylysine <=> 5-Phosphooxy-L-lysine. GTP + L-Hydroxylysine <=> GDP + 5-Phosphooxy-L-lysine (R03378, EC 2.7.1.81). Catalysed by hydroxylysine kinase: HYKK (103058107).
- 5-Phosphooxy-L-lysine <=> L-2-Aminoadipate 6-semialdehyde. 5-Phosphooxy-L-lysine + H2O <=> L-2-Aminoadipate 6-semialdehyde + Ammonia + Orthophosphate (R10270, EC 4.2.3.134). Catalysed by 5-phosphonooxy-L-lysine phospho-lyase: 103068075.
- 1-(1-Alkenyl)-sn-glycero-3-phosphoethanolamine <=> sn-Glycero-3-phosphoethanolamine. 1-(1-Alkenyl)-sn-glycero-3-phosphoethanolamine + H2O <=> Aldehyde + sn-Glycero-3-phosphoethanolamine (R03415, EC 3.3.2.2). Catalysed by alkenylglycerophosphocholine hydrolase: TMEM86A (103050585), TMEM86B (103066134).
- N6,N6,N6-Trimethyl-L-lysine <=> (3S)-3-Hydroxy-N6,N6,N6-trimethyl-L-lysine. N6,N6,N6-Trimethyl-L-lysine + 2-Oxoglutarate + Oxygen <=> (3S)-3-Hydroxy-N6,N6,N6-trimethyl-L-lysine + Succinate + CO2 (R03451, EC 1.14.11.8). Catalysed by trimethyllysine dioxygenase: TMLHE (103053306).
- 1D-myo-Inositol 3,4,5,6-tetrakisphosphate <=> 1D-myo-Inositol 1,3,4,5,6-pentakisphosphate. ATP + 1D-myo-Inositol 3,4,5,6-tetrakisphosphate <=> ADP + 1D-myo-Inositol 1,3,4,5,6-pentakisphosphate (R03479, EC 2.7.1.134). Catalysed by inositol-1,3,4-trisphosphate 5/6-kinase / inositol-tetrakisphosphate 1-kinase: ITPK1.
- Phylloquinone <=> Vitamin K1 epoxide. Phylloquinone + Oxidized dithiothreitol + H2O <=> Vitamin K1 epoxide + Dithiothreitol (R03511, EC 1.17.4.4). Catalysed by vitamin-K-epoxide reductase (warfarin-sensitive): VKORC1 (103052312), VKORC1L1 (103064445).
- Vitamin K1 epoxide <=> Phylloquinol. Gla protein + Vitamin K1 epoxide + H2O <=> Gla protein precursor + Phylloquinol + CO2 + Oxygen (R05144, EC 4.1.1.90). Catalysed by vitamin K-dependent gamma-carboxylase: GGCX (103064362).
- 2-Hydroxyglutarate <=> 2-Oxoglutarate. 2-Hydroxyglutarate + FAD <=> 2-Oxoglutarate + FADH2 (R03534, EC 1.1.99.2). Catalysed by 2-hydroxyglutarate dehydrogenase: L2HGDH (103059564).
- Carbamate <=> Carbamoyl phosphate. ATP + Carbamate <=> ADP + Carbamoyl phosphate (R01395, EC 6.3.5.5). Catalysed by carbamoyl-phosphate synthase / aspartate carbamoyltransferase / dihydroorotase: CAD.
- L-Selenocysteine <=> L-Alanine + Hydrogen selenide. L-Selenocysteine + Reduced acceptor <=> Hydrogen selenide + L-Alanine + Acceptor (R03599, EC 4.4.1.16). Catalysed by selenocysteine lyase: SCLY (103057908).
- Hydrogen selenide <=> Selenophosphoric acid. ATP + Hydrogen selenide + H2O <=> AMP + Selenophosphoric acid + Orthophosphate (R03595, EC 2.7.9.3). Catalysed by selenide, water dikinase: SEPHS1 (103048234), 103051552.
- Selenophosphoric acid <=> L-Selenocysteinyl-tRNA(Sec). O-Phosphoseryl-tRNA(Sec) + Selenophosphoric acid + H2O <=> L-Selenocysteinyl-tRNA(Sec) + 2 Orthophosphate (R08224, EC 2.9.1.2). Catalysed by O-phospho-L-seryl-tRNASec:L-selenocysteinyl-tRNA synthase: SEPSECS (103065916).
- Linoleate <=> Phosphatidylcholine. Phosphatidylcholine + H2O <=> 1-Acyl-sn-glycero-3-phosphocholine + Linoleate (R07064, EC 3.1.1.4). Catalysed by secretory phospholipase A2: 103049233, PLA2G3, PLA2G12A, 103057257, 103057730, PROCA1, PLA2G1B, 103062442, PLA2G12B, 103063137, 112541572; phospholipase B1, membrane-associated: PLB1; cytosolic phospholipase A2: 103051992, 103052333, 103052468, 103059779, 103061859, PLA2G4A, 103065340, 103065591, PLA2G4F, 103066713, 103066807, 103067613; HRAS-like suppressor 3: 103050635, 103056998, 103057232.
- Glutaminyl-tRNA <=> L-Glutamine. ATP + L-Glutamine + tRNA(Gln) <=> AMP + Diphosphate + Glutaminyl-tRNA (R03652, EC 6.1.1.18). Catalysed by glutaminyl-tRNA synthetase: QARS1 (103058863).
- L-Dopachrome <=> 5,6-Dihydroxyindole-2-carboxylate (R03673, EC 5.3.3.12). Catalysed by dopachrome tautomerase: DCT (103062097).
- 5,6-Dihydroxyindole-2-carboxylate <=> 5,6-Indolequinone-2-carboxylic acid. 2 5,6-Dihydroxyindole-2-carboxylate + Oxygen <=> 2 5,6-Indolequinone-2-carboxylic acid + 2 H2O (R08965, EC 1.14.18.-). Catalysed by tyrosinase-related protein 1: TYRP1 (103066366).
- 5,6-Dihydroxyindole <=> Indole-5,6-quinone. 2 5,6-Dihydroxyindole + Oxygen <=> 2 Indole-5,6-quinone + 2 H2O (R04884, EC 1.14.18.1). Catalysed by tyrosinase: TYR.
- 2-Dehydro-3-deoxy-L-fuconate <=> L-Fuconate. L-Fuconate <=> 2-Dehydro-3-deoxy-L-fuconate + H2O (R03688, EC 4.2.1.68). Catalysed by L-fuconate dehydratase: ENOSF1 (103051830).
- Aminoacetone <=> Methylglyoxal. Aminoacetone + H2O + Oxygen <=> Methylglyoxal + Ammonia + Hydrogen peroxide (R02529, EC 1.4.3.21, 1.4.3.4). Catalysed by monoamine oxidase: 103050194, 103061946; primary-amine oxidase: 103048487, 103048718, 103052671, 103057770, 103061474, 103064670, 103065944, 103065948.
- Linoleoyl-CoA <=> gamma-Linolenoyl-CoA. Linoleoyl-CoA + 2 Ferrocytochrome b5 + Oxygen + 2 H+ <=> gamma-Linolenoyl-CoA + 2 Ferricytochrome b5 + 2 H2O (R03814, EC 1.14.19.3). Catalysed by acyl-CoA 6-desaturase (Delta-6 desaturase): FADS2 (103050551).
- Phylloquinone <=> Phylloquinol. Phylloquinone + NADH + H+ <=> Phylloquinol + NAD+ (R03816, EC 1.6.5.2). Catalysed by NAD(P)H dehydrogenase (quinone): NQO1.
- Tryparedoxin <=> Tryparedoxin disulfide. 2'-Deoxyribonucleoside diphosphate + Tryparedoxin disulfide + H2O <=> Ribonucleoside diphosphate + Tryparedoxin (R08363, EC 1.17.4.1). Catalysed by ribonucleoside-diphosphate reductase subunit M1: RRM1; ribonucleoside-diphosphate reductase subunit M2: RRM2, RRM2B.
- Protein lysine <=> Protein N6-methyl-L-lysine. Protein lysine + S-Adenosyl-L-methionine <=> Protein N6-methyl-L-lysine + S-Adenosyl-L-homocysteine (R03875, EC 2.1.1.354, 2.1.1.355, 2.1.1.356, 2.1.1.357, 2.1.1.359, 2.1.1.360, 2.1.1.361, 2.1.1.364, 2.1.1.367, 2.1.1.370, 2.1.1.371). Catalysed by [histone H3]-lysine9 N-methyltransferase (ecotropic virus integration site 1 protein): MECOM (103065321); [histone H3]-lysine4 N-trimethyltransferase ASH1L: ASH1L (103060233); [histone H3]-lysine4 N-trimethyltransferase MLL1: KMT2A (103067762); [histone H3]-lysine4 N-trimethyltransferase MLL3: KMT2C (103049419); [histone H3]-lysine4 N-trimethyltransferase MLL5: KMT2E (103051962); [histone H3]-lysine9 N-trimethyltransferase SUV39H: SUV39H1 (103052540); [histone H3]-lysine9 N-trimethyltransferase EHMT: EHMT2 (103049261), EHMT1 (103057390); [histone H3]-lysine4 N-trimethyltransferase SETD1: SETD1A (103054534), SETD1B (103063162); [histone H3]-lysine36 N-trimethyltransferase: SETD2 (103055763); [histone H3]-lysine36 N-dimethyltransferase NSD2: NSD2 (103055475); [histone H3]-lysine4 N-dimethyltransferase / [histone H3]-lysine27 N-dimethyltransferase: NSD3 (103067854); [histone H3]-lysine4/36 N-trimethyltransferase SMYD: SMYD3 (103052345), SMYD1 (103058624); [histone H3]-lysine79 N-trimethyltransferase: DOT1L (103061368); [histone H4]-lysine20 N-methyltransferase SETD8: KMT5A (103053204); [histone H3]-lysine27 N-trimethyltransferase EZH2: EZH2 (103051581); [histone H3]-lysine4 N-methyltransferase: SETD7 (103056555); [histone H3]-lysine9 N-trimethyltransferase PRDM2: PRDM2 (103060604); [histone H3]-lysine36 N-dimethyltransferase SETMAR: 103054838; [histone H3]-lysine4 N-trimethyltransferase MLL4: KMT2B (103058696); [histone H3]-lysine36 N-dimethyltransferase NSD1: NSD1 (103052448); [histone H3]-lysine27 N-trimethyltransferase EZH1: EZH1 (103052924); [histone H3]-lysine9 N-trimethyltransferase SETDB2: 103053645, SETDB2 (103067345); [histone H4]-lysine20 N-methyltransferase PRDM6: PRDM6 (103057070); [histone H3]-lysine4 N-trimethyltransferase PRDM7/9: PRDM9 (103055134); [histone H3]-lysine9 N-methyltransferase: PRDM16 (103060962).
- Protein N6-methyl-L-lysine <=> Protein N6,N6-dimethyl-L-lysine. S-Adenosyl-L-methionine + Protein N6-methyl-L-lysine <=> S-Adenosyl-L-homocysteine + Protein N6,N6-dimethyl-L-lysine (R04866, EC 2.1.1.354, 2.1.1.355, 2.1.1.356, 2.1.1.357, 2.1.1.359, 2.1.1.360, 2.1.1.362, 2.1.1.370, 2.1.1.371). Catalysed by [histone H3]-lysine4 N-trimethyltransferase ASH1L: ASH1L; [histone H3]-lysine4 N-trimethyltransferase MLL1: KMT2A; [histone H3]-lysine4 N-trimethyltransferase MLL3: KMT2C; [histone H3]-lysine4 N-trimethyltransferase MLL5: KMT2E; [histone H3]-lysine9 N-trimethyltransferase SUV39H: SUV39H1; [histone H3]-lysine9 N-trimethyltransferase EHMT: EHMT2, EHMT1; [histone H3]-lysine4 N-trimethyltransferase SETD1: SETD1A, SETD1B; [histone H3]-lysine36 N-trimethyltransferase: SETD2; [histone H3]-lysine36 N-dimethyltransferase NSD2: NSD2; [histone H3]-lysine4 N-dimethyltransferase / [histone H3]-lysine27 N-dimethyltransferase: NSD3; [histone H3]-lysine4/36 N-trimethyltransferase SMYD: SMYD3, SMYD1; [histone H3]-lysine79 N-trimethyltransferase: DOT1L; [histone H4]-N-methyl-L-lysine20 N-methyltransferase: KMT5B (103053694), KMT5C (103066601); [histone H3]-lysine27 N-trimethyltransferase EZH2: EZH2; [histone H3]-lysine9 N-trimethyltransferase PRDM2: PRDM2; [histone H3]-lysine36 N-dimethyltransferase SETMAR: 103054838; [histone H3]-lysine4 N-trimethyltransferase MLL4: KMT2B; [histone H3]-lysine36 N-dimethyltransferase NSD1: NSD1; [histone H3]-lysine27 N-trimethyltransferase EZH1: EZH1; [histone H3]-lysine9 N-trimethyltransferase SETDB2: 103053645, SETDB2; [histone H3]-lysine4 N-trimethyltransferase PRDM7/9: PRDM9.
- Protein N6,N6-dimethyl-L-lysine <=> Protein N6,N6,N6-trimethyl-L-lysine. S-Adenosyl-L-methionine + Protein N6,N6-dimethyl-L-lysine <=> S-Adenosyl-L-homocysteine + Protein N6,N6,N6-trimethyl-L-lysine (R04867, EC 2.1.1.354, 2.1.1.355, 2.1.1.356, 2.1.1.359, 2.1.1.360, 2.1.1.366). Catalysed by [histone H3]-lysine4 N-trimethyltransferase ASH1L: ASH1L; [histone H3]-lysine4 N-trimethyltransferase MLL1: KMT2A; [histone H3]-lysine4 N-trimethyltransferase MLL3: KMT2C; [histone H3]-lysine4 N-trimethyltransferase MLL5: KMT2E; [histone H3]-lysine9 N-trimethyltransferase SUV39H: SUV39H1; [histone H3]-lysine9 N-trimethyltransferase EHMT: EHMT2, EHMT1; [histone H3]-N6,N6-dimethyl-lysine9 N-methyltransferase: SETDB1 (103053131); [histone H3]-lysine4 N-trimethyltransferase SETD1: SETD1A, SETD1B; [histone H3]-lysine36 N-trimethyltransferase: SETD2; [histone H3]-lysine36 N-dimethyltransferase NSD2: NSD2; [histone H3]-lysine4 N-dimethyltransferase / [histone H3]-lysine27 N-dimethyltransferase: NSD3; [histone H3]-lysine4/36 N-trimethyltransferase SMYD: SMYD3, SMYD1; [histone H3]-lysine79 N-trimethyltransferase: DOT1L; [histone H3]-lysine27 N-trimethyltransferase EZH2: EZH2; [histone H3]-lysine9 N-trimethyltransferase PRDM2: PRDM2; [histone H3]-lysine4 N-trimethyltransferase MLL4: KMT2B; [histone H3]-lysine36 N-dimethyltransferase NSD1: NSD1; [histone H3]-lysine27 N-trimethyltransferase EZH1: EZH1; [histone H3]-lysine9 N-trimethyltransferase SETDB2: 103053645, SETDB2; [histone H3]-lysine4 N-trimethyltransferase PRDM7/9: PRDM9.
- Glutaminyl-tRNA <=> L-Glutamyl-tRNA(Gln). Glutaminyl-tRNA + L-Glutamate + Orthophosphate + ADP <=> L-Glutamyl-tRNA(Gln) + L-Glutamine + ATP + H2O (R03905, EC 6.3.5.7). Catalysed by aspartyl-tRNA(Asn)/glutamyl-tRNA(Gln) amidotransferase subunit A: QRSL1 (103064757); aspartyl-tRNA(Asn)/glutamyl-tRNA(Gln) amidotransferase subunit B: GATB (103052059); aspartyl-tRNA(Asn)/glutamyl-tRNA(Gln) amidotransferase subunit C: GATC (103062824).
- Chondroitin <=> Dermatan (R04104, EC 5.1.3.19). Catalysed by chondroitin-glucuronate 5-epimerase: DSEL (103061433), DSE (103064691).
- 3-Hydroxyisovaleryl-CoA <=> 3-Methylcrotonyl-CoA. 3-Hydroxyisovaleryl-CoA <=> 3-Methylcrotonyl-CoA + H2O (R04137, EC 4.2.1.17). Catalysed by enoyl-CoA hydratase: ECHS1; enoyl-CoA hydratase / 3-hydroxyacyl-CoA dehydrogenase / 3,2-trans-enoyl-CoA isomerase: EHHADH; enoyl-CoA hydratase / long-chain 3-hydroxyacyl-CoA dehydrogenase: HADHA.
- 2-Acyl-1-alkyl-sn-glycero-3-phosphate <=> 1-Alkyl-2-acylglycerol. 2-Acyl-1-alkyl-sn-glycero-3-phosphate + H2O <=> 1-Alkyl-2-acylglycerol + Orthophosphate (R04162, EC 3.1.3.4). Catalysed by phospholipid phosphatase: PLPP1, PLPP3, PLPP2, 103067987.
- Globoside <=> alpha-D-Galactosyl-(1->4)-beta-D-galactosyl-(1->4)-beta-D-glucosyl-(1<->1)-ceramide. alpha-D-Galactosyl-(1->4)-beta-D-galactosyl-(1->4)-beta-D-glucosyl-(1<->1)-ceramide + N-Acetyl-D-galactosamine <=> Globoside + H2O (R04184, EC 3.2.1.52). Catalysed by hexosaminidase: HEXB, HEXA.
- alpha-D-Galactosyl-(1->4)-beta-D-galactosyl-(1->4)-beta-D-glucosyl-(1<->1)-ceramide <=> Lactosylceramide. alpha-D-Galactosyl-(1->4)-beta-D-galactosyl-(1->4)-beta-D-glucosyl-(1<->1)-ceramide + H2O <=> D-Galactose + Lactosylceramide (R03618, EC 3.2.1.22). Catalysed by alpha-galactosidase: GLA.
- (2S,3S)-3-Hydroxy-2-methylbutanoyl-CoA <=> 2-Methylacetoacetyl-CoA. (2S,3S)-3-Hydroxy-2-methylbutanoyl-CoA + NAD+ <=> 2-Methylacetoacetyl-CoA + NADH + H+ (R04203, EC 1.1.1.178, 1.1.1.35). Catalysed by 3-hydroxyacyl-CoA dehydrogenase: HADH; enoyl-CoA hydratase / 3-hydroxyacyl-CoA dehydrogenase / 3,2-trans-enoyl-CoA isomerase: EHHADH; 3-hydroxyacyl-CoA dehydrogenase / 3-hydroxy-2-methylbutyryl-CoA dehydrogenase: HSD17B10 (103051793).
- (2S,3S)-3-Hydroxy-2-methylbutanoyl-CoA <=> 2-Methylbut-2-enoyl-CoA. (2S,3S)-3-Hydroxy-2-methylbutanoyl-CoA <=> 2-Methylbut-2-enoyl-CoA + H2O (R04204, EC 4.2.1.17). Catalysed by enoyl-CoA hydratase: ECHS1; enoyl-CoA hydratase / 3-hydroxyacyl-CoA dehydrogenase / 3,2-trans-enoyl-CoA isomerase: EHHADH; enoyl-CoA hydratase / long-chain 3-hydroxyacyl-CoA dehydrogenase: HADHA.
- 2-Methylbut-2-enoyl-CoA <=> (S)-2-Methylbutanoyl-CoA. (S)-2-Methylbutanoyl-CoA + Acceptor <=> 2-Methylbut-2-enoyl-CoA + Reduced acceptor (R03172, EC 1.3.8.1, 1.3.8.5, 1.3.8.7). Catalysed by butyryl-CoA dehydrogenase: ACADS; acyl-CoA dehydrogenase: ACADM; short-chain 2-methylacyl-CoA dehydrogenase: ACADSB.
- 2-Aminoethylphosphonate <=> CMP-2-aminoethylphosphonate. CTP + 2-Aminoethylphosphonate <=> Diphosphate + CMP-2-aminoethylphosphonate (R04247, EC 2.7.7.14). Catalysed by ethanolamine-phosphate cytidylyltransferase: PCYT2.
- CMP-2-aminoethylphosphonate <=> Diacylglyceryl-2-aminoethylphosphonate. CMP-2-aminoethylphosphonate + 1,2-Diacyl-sn-glycerol <=> CMP + Diacylglyceryl-2-aminoethylphosphonate (R04920, EC 2.7.8.1). Catalysed by ethanolaminephosphotransferase: SELENOI; choline/ethanolamine phosphotransferase: CEPT1.
- trans-3-Hydroxy-L-proline <=> 1-Pyrroline-2-carboxylate. trans-3-Hydroxy-L-proline <=> 1-Pyrroline-2-carboxylate + H2O (R04374, EC 4.2.1.77). Catalysed by trans-L-3-hydroxyproline dehydratase: L3HYPDH (103049310).
- 1-(1-Alkenyl)-sn-glycero-3-phosphoethanolamine <=> O-1-Alk-1-enyl-2-acyl-sn-glycero-3-phosphoethanolamine. Acyl-CoA + 1-(1-Alkenyl)-sn-glycero-3-phosphoethanolamine <=> CoA + O-1-Alk-1-enyl-2-acyl-sn-glycero-3-phosphoethanolamine (R04413, EC 2.3.1.121). Catalysed by lysophospholipid acyltransferase: LPCAT4.
- O-1-Alk-1-enyl-2-acyl-sn-glycero-3-phosphoethanolamine <=> 1-Alkyl-2-acylglycerophosphoethanolamine. 1-Alkyl-2-acylglycerophosphoethanolamine + 2 Ferrocytochrome b5 + Oxygen + 2 H+ <=> O-1-Alk-1-enyl-2-acyl-sn-glycero-3-phosphoethanolamine + 2 Ferricytochrome b5 + 2 H2O (R04571, EC 1.14.19.77). Catalysed by plasmanylethanolamine desaturase: PEDS1 (103064187).
- O-1-Alk-1-enyl-2-acyl-sn-glycero-3-phosphoethanolamine <=> 1-Alkenyl-2-acylglycerol. O-1-Alk-1-enyl-2-acyl-sn-glycero-3-phosphoethanolamine + CMP <=> 1-Alkenyl-2-acylglycerol + CDP-ethanolamine (R07384, EC 2.7.8.1). Catalysed by ethanolaminephosphotransferase: SELENOI; choline/ethanolamine phosphotransferase: CEPT1.
- O-1-Alk-1-enyl-2-acyl-sn-glycero-3-phosphoethanolamine <=> 2-Acyl-1-(1-alkenyl)-sn-glycero-3-phosphate. O-1-Alk-1-enyl-2-acyl-sn-glycero-3-phosphoethanolamine + H2O <=> 2-Acyl-1-(1-alkenyl)-sn-glycero-3-phosphate + Ethanolamine (R07385, EC 3.1.4.4). Catalysed by phospholipase D1/2: PLD2, PLD1; phospholipase D3/4: PLD3, PLD4, 103067734.
- Phosphatidylinositol-3,4,5-trisphosphate <=> 1-Phosphatidyl-D-myo-inositol 4,5-bisphosphate. Phosphatidylinositol-3,4,5-trisphosphate + H2O <=> 1-Phosphatidyl-D-myo-inositol 4,5-bisphosphate + Orthophosphate (R04513, EC 3.1.3.67). Catalysed by phosphatidylinositol-3,4,5-trisphosphate 3-phosphatase and dual-specificity protein phosphatase PTEN: PTEN.
- Phosphatidylinositol-3,4,5-trisphosphate <=> 1-Phosphatidyl-D-myo-inositol 4,5-bisphosphate. ATP + 1-Phosphatidyl-D-myo-inositol 4,5-bisphosphate <=> ADP + Phosphatidylinositol-3,4,5-trisphosphate (R04545, EC 2.7.1.153). Catalysed by phosphatidylinositol-4,5-bisphosphate 3-kinase catalytic subunit alpha/beta/delta: PIK3CB (103049546), PIK3CA (103050043), PIK3CD (103061550), 103063682; phosphatidylinositol-4,5-bisphosphate 3-kinase catalytic subunit gamma: PIK3CG (103057875).
- D-Galactosyl-N-acetyl-D-galactosaminyl-(N-acetylneuraminyl)-D-galactosyl-D-glucosylceramide <=> N-Acetyl-D-galactosaminyl-(N-acetylneuraminyl)-D-galactosyl-D-glucosylceramide. D-Galactosyl-N-acetyl-D-galactosaminyl-(N-acetylneuraminyl)-D-galactosyl-D-glucosylceramide + H2O <=> N-Acetyl-D-galactosaminyl-(N-acetylneuraminyl)-D-galactosyl-D-glucosylceramide + D-Galactose (R04633, EC 3.2.1.23). Catalysed by beta-galactosidase: GLB1.
- N-Acetyl-D-galactosaminyl-(N-acetylneuraminyl)-D-galactosyl-D-glucosylceramide <=> GM3. N-Acetyl-D-galactosaminyl-(N-acetylneuraminyl)-D-galactosyl-D-glucosylceramide + H2O <=> GM3 + N-Acetyl-D-galactosamine (R04586, EC 3.2.1.52). Catalysed by hexosaminidase: HEXB, HEXA.
- GM3 <=> Lactosylceramide. Lactosylceramide + N-Acetylneuraminate <=> GM3 + H2O (R03491, EC 3.2.1.18). Catalysed by sialidase-1: NEU1; sialidase-2/3/4: 103054372, 103054842, NEU4, 103065253.
- 17alpha,21-Dihydroxy-5beta-pregnane-3,11,20-trione <=> Cortisone. 17alpha,21-Dihydroxy-5beta-pregnane-3,11,20-trione + NADP+ <=> Cortisone + NADPH + H+ (R02893, EC 1.3.1.3). Catalysed by 3-oxo-5-beta-steroid 4-dehydrogenase: AKR1D1.
- Dihydrocortisol <=> Cortisol. Dihydrocortisol + NADP+ <=> Cortisol + NADPH + H+ (R02841, EC 1.3.1.3). Catalysed by 3-oxo-5-beta-steroid 4-dehydrogenase: AKR1D1.
- 21-Deoxycortisol <=> 11beta-Hydroxyprogesterone. 21-Deoxycortisol + [Oxidized NADPH---hemoprotein reductase] + H2O <=> 11beta-Hydroxyprogesterone + [Reduced NADPH---hemoprotein reductase] + Oxygen (R04852, EC 1.14.14.19). Catalysed by steroid 17alpha-monooxygenase / 17alpha-hydroxyprogesterone deacetylase: CYP17A1.
- 5-Hydroxyindoleacetaldehyde <=> 5-Hydroxyindoleacetate. 5-Hydroxyindoleacetaldehyde + NAD+ + H2O <=> 5-Hydroxyindoleacetate + H+ + NADH (R04903, EC 1.2.1.3). Catalysed by aldehyde dehydrogenase (NAD+): ALDH2, ALDH16A1, ALDH3A2; aldehyde dehydrogenase family 9 member A1: ALDH9A1; aldehyde dehydrogenase family 7 member A1: ALDH7A1.
- 5-Hydroxyindoleacetaldehyde <=> 5-Hydroxyindoleacetate. 5-Hydroxyindoleacetaldehyde + Oxygen + H2O <=> 5-Hydroxyindoleacetate + Hydrogen peroxide (R04904, EC 1.2.3.1). Catalysed by aldehyde oxidase: AOX1.
- 5-Hydroxykynurenamine <=> 4,6-Dihydroxyquinoline. 5-Hydroxykynurenamine + H2O + Oxygen <=> 4,6-Dihydroxyquinoline + Ammonia + Hydrogen peroxide + H2O (R04908, EC 1.4.3.4). Catalysed by monoamine oxidase: 103050194, 103061946.
- 5-Hydroxykynurenamine <=> 5-Hydroxykynurenine. 5-Hydroxykynurenamine + CO2 <=> 5-Hydroxykynurenine (R04909, EC 4.1.1.28). Catalysed by aromatic-L-amino-acid/L-tryptophan decarboxylase: DDC.
- Se-Methyl-L-selenocysteine <=> Methaneselenol. Se-Methyl-L-selenocysteine + H2O <=> Pyruvate + Ammonia + Methaneselenol (R09366, EC 4.4.1.1, 4.4.1.13). Catalysed by kynurenine---oxoglutarate transaminase / cysteine-S-conjugate beta-lyase / glutamine---phenylpyruvate transaminase: KYAT3, KYAT1; cystathionine gamma-lyase: CTH.
- L-Selenocystathionine <=> Selenohomocysteine. L-Selenocystathionine + H2O <=> Selenohomocysteine + Ammonia + Pyruvate (R04941, EC 4.4.1.13). Catalysed by kynurenine---oxoglutarate transaminase / cysteine-S-conjugate beta-lyase / glutamine---phenylpyruvate transaminase: KYAT3, KYAT1.
- Selenohomocysteine <=> L-Selenomethionine. Selenohomocysteine + 5-Methyltetrahydropteroyltri-L-glutamate <=> L-Selenomethionine + Tetrahydropteroyltri-L-glutamate (R09365, EC 2.1.1.13). Catalysed by 5-methyltetrahydrofolate--homocysteine methyltransferase: MTR.
- L-Selenomethionine <=> Methaneselenol. L-Selenomethionine + H2O <=> Methaneselenol + Ammonia + 2-Oxobutanoate (R04770, EC 4.4.1.1). Catalysed by cystathionine gamma-lyase: CTH.
- L-Selenomethionine <=> Selenomethionyl-tRNA(Met). ATP + L-Selenomethionine + tRNA(Met) <=> AMP + Diphosphate + Selenomethionyl-tRNA(Met) (R04773, EC 6.1.1.10). Catalysed by methionyl-tRNA synthetase: MARS2 (103048634), MARS1 (103049467).
- D-Urobilinogen <=> Bilirubin beta-diglucuronide. Bilirubin beta-diglucuronide + 2 H2O + 3 Reduced acceptor <=> D-Urobilinogen + 2 D-Glucuronate + 3 Acceptor (R04979, EC 3.2.1.31). Catalysed by beta-glucuronidase: GUSB.
- GA1 <=> GA2. GA1 + H2O <=> GA2 + D-Galactose (R05112, EC 3.2.1.23). Catalysed by beta-galactosidase: GLB1.
- GA2 <=> Lactosylceramide. GA2 + H2O <=> Lactosylceramide + N-Acetyl-D-galactosamine (R03492, EC 3.2.1.52). Catalysed by hexosaminidase: HEXB, HEXA.
- trans-3-Chloroacrylic acid <=> trans-3-Chloroallyl aldehyde. trans-3-Chloroallyl aldehyde + H2O <=> trans-3-Chloroacrylic acid + 2 H+ (R05237, EC 1.2.1.3). Catalysed by aldehyde dehydrogenase (NAD+): ALDH2, ALDH16A1, ALDH3A2.
- trans-3-Chloroallyl aldehyde <=> trans-3-Chloro-2-propene-1-ol. trans-3-Chloro-2-propene-1-ol + NAD+ <=> trans-3-Chloroallyl aldehyde + NADH + H+ (R05233, EC 1.1.1.1). Catalysed by S-(hydroxymethyl)glutathione dehydrogenase / alcohol dehydrogenase: 103067637.
- cis-3-Chloroacrylic acid <=> cis-3-Chloroallyl aldehyde. cis-3-Chloroallyl aldehyde + H2O <=> cis-3-Chloroacrylic acid + 2 H+ (R05238, EC 1.2.1.3). Catalysed by aldehyde dehydrogenase (NAD+): ALDH2, ALDH16A1, ALDH3A2.
- cis-3-Chloroallyl aldehyde <=> cis-3-Chloro-2-propene-1-ol. cis-3-Chloro-2-propene-1-ol + NAD+ <=> cis-3-Chloroallyl aldehyde + NADH + H+ (R05234, EC 1.1.1.1). Catalysed by S-(hydroxymethyl)glutathione dehydrogenase / alcohol dehydrogenase: 103067637.
- Chloroacetic acid <=> Chloroacetaldehyde. Chloroacetaldehyde + NAD+ + H2O <=> Chloroacetic acid + NADH + H+ (R05286, EC 1.2.1.3). Catalysed by aldehyde dehydrogenase (NAD+): ALDH2, ALDH16A1, ALDH3A2.
- cis-2-Chloro-4-carboxymethylenebut-2-en-1,4-olide <=> 2-Chloromaleylacetate. cis-2-Chloro-4-carboxymethylenebut-2-en-1,4-olide + H2O <=> 2-Chloromaleylacetate (R05511, EC 3.1.1.45). Catalysed by carboxymethylenebutenolidase: CMBL.
- Reduced riboflavin <=> Riboflavin. Reduced riboflavin + NADP+ <=> Riboflavin + NADPH + H+ (R05707, EC 1.5.1.30). Catalysed by biliverdin reductase / flavin reductase: BLVRB.
- 1-Phosphatidyl-1D-myo-inositol 3,5-bisphosphate <=> 1-Phosphatidyl-1D-myo-inositol 3-phosphate. ATP + 1-Phosphatidyl-1D-myo-inositol 3-phosphate <=> ADP + 1-Phosphatidyl-1D-myo-inositol 3,5-bisphosphate (R05802, EC 2.7.1.150). Catalysed by 1-phosphatidylinositol-3-phosphate 5-kinase: PIKFYVE (103055422).
- Sialyl-Tn antigen <=> Tn antigen. CMP-N-acetylneuraminate + Tn antigen <=> CMP + Sialyl-Tn antigen (R05911, EC 2.4.3.3). Catalysed by alpha-N-acetylgalactosaminide alpha-2,6-sialyltransferase (sialyltransferase 7A): ST6GALNAC1.
- GT1aalpha <=> GD1a. CMP-N-acetylneuraminate + GD1a <=> CMP + GT1aalpha (R05945). Catalysed by N-acetylgalactosaminide alpha-2,6-sialyltransferase (sialyltransferase 7F): ST6GALNAC6 (103062562).
- GQ1balpha <=> GT1b. CMP-N-acetylneuraminate + GT1b <=> CMP + GQ1balpha (R05951). Catalysed by N-acetylgalactosaminide alpha-2,6-sialyltransferase (sialyltransferase 7F): ST6GALNAC6.
- GD1a <=> GM1b. CMP-N-acetylneuraminate + GM1b <=> CMP + GD1a (R05959, EC 2.4.3.7). Catalysed by N-acetylgalactosaminide alpha-2,6-sialyltransferase (sialyltransferase 7C): ST6GALNAC3; N-acetylgalactosaminide alpha-2,6-sialyltransferase (sialyltransferase 7D): ST6GALNAC4; N-acetylgalactosaminide alpha-2,6-sialyltransferase (sialyltransferase 7E): ST6GALNAC5 (103065811); N-acetylgalactosaminide alpha-2,6-sialyltransferase (sialyltransferase 7F): ST6GALNAC6.
- Forssman antigen <=> Globoside. H2O + Forssman antigen <=> N-Acetyl-D-galactosamine + Globoside (R05966, EC 3.2.1.49). Catalysed by alpha-N-acetylgalactosaminidase: NAGA (103050555), 103062412.
- Globo-H <=> Galactosylgloboside. GDP-L-fucose + Galactosylgloboside <=> GDP + Globo-H (R05968, EC 2.4.1.69). Catalysed by galactoside 2-L-fucosyltransferase 1/2: FUT2.
- Sialyl-3-paragloboside <=> IV3NeuAc,III3Fuc-nLc4Cer. GDP-L-fucose + Sialyl-3-paragloboside <=> GDP + IV3NeuAc,III3Fuc-nLc4Cer (R06075, EC 2.4.1.65, 2.4.1.-). Catalysed by galactoside 3(4)-fucosyltransferase 3: FUT3; galactoside alpha-1,3-fucosyltransferase 4: FUT4; galactoside alpha-1,3-fucosyltransferase 7: FUT7 (103051966).
- Fuc-Lc4Cer <=> Lc4Cer. GDP-L-fucose + Lc4Cer <=> GDP + Fuc-Lc4Cer (R06155, EC 2.4.1.65). Catalysed by galactoside 3(4)-fucosyltransferase 3: FUT3.
- Type IA glycolipid <=> ALeb glycolipid. GDP-L-fucose + Type IA glycolipid <=> GDP + ALeb glycolipid (R06162, EC 2.4.1.65). Catalysed by galactoside 3(4)-fucosyltransferase 3: FUT3.
- Gal-TypeIIA glycolipid <=> Type IIIH glycolipid. GDP-L-fucose + Gal-TypeIIA glycolipid <=> GDP + Type IIIH glycolipid (R06031, EC 2.4.1.69). Catalysed by galactoside 2-L-fucosyltransferase 1/2: FUT2.
- 20-HETE <=> Arachidonate. Arachidonate + [Reduced NADPH---hemoprotein reductase] + Oxygen <=> 20-HETE + [Oxidized NADPH---hemoprotein reductase] + H2O (R07041, EC 1.14.14.80). Catalysed by long-chain fatty acid omega-monooxygenase: CYP2U1 (103065133).
- 11H-14,15-EETA <=> 15(S)-HPETE. 15(S)-HPETE <=> 11H-14,15-EETA (R07043, EC 1.14.14.1). Catalysed by cytochrome P450 family 2 subfamily C: 103054127, 103067414.
- 15(S)-HPETE <=> Arachidonate. Arachidonate + Oxygen <=> 15(S)-HPETE (R01593, EC 1.13.11.33). Catalysed by arachidonate 15-lipoxygenase (second type) / 8-lipoxygenase (S-type): 103058994.
- 15(S)-HPETE <=> (15S)-15-Hydroxy-5,8,11-cis-13-trans-eicosatetraenoate. 2 Glutathione + 15(S)-HPETE <=> Glutathione disulfide + (15S)-15-Hydroxy-5,8,11-cis-13-trans-eicosatetraenoate + H2O (R07035, EC 1.11.1.12). Catalysed by phospholipid-hydroperoxide glutathione peroxidase: GPX4.
- 15(S)-HPETE <=> 15H-11,12-EETA (R07042, EC 1.14.14.1). Catalysed by cytochrome P450 family 2 subfamily C: 103054127, 103067414.
